Pathway: 2-Oxocarboxylic acid metabolism - Streptacidiphilus sp. PB12-B1b
KEGG pathway stpz01210
Organism: Streptacidiphilus sp. PB12-B1b (Prokaryotes > Bacteria > Actinomycetota > Kitasatosporales)
Derived from the reference map by orthology, which does not show that the pathway is active here.
Only part of this genome's gene assignments is listed here.
Class: Pathway map

Reactions
  Pyruvate => (S)-2-Acetolactate. (S)-2-Acetolactate + CO2 <=> 2 Pyruvate (R00226, EC 2.2.1.6). Catalysed by acetolactate synthase I/III small subunit: ilvN (GXW83_27995).
  2-Oxobutanoate => (S)-2-Aceto-2-hydroxybutanoate. Pyruvate + 2-Oxobutanoate <=> (S)-2-Aceto-2-hydroxybutanoate + CO2 (R08648, EC 2.2.1.6). Catalysed by acetolactate synthase I/III small subunit: ilvN.
  N-Acetyl-L-glutamate => N-Acetyl-L-glutamate 5-phosphate. ATP + N-Acetyl-L-glutamate <=> ADP + N-Acetyl-L-glutamate 5-phosphate (R02649, EC 2.7.2.8). Catalysed by acetylglutamate kinase: argB (GXW83_12045).
  (R)-2-Methylmalate => 2-Methylmaleate. (R)-2-Methylmalate <=> 2-Methylmaleate + H2O (R03896, EC 4.2.1.35). Catalysed by 3-isopropylmalate/(R)-2-methylmalate dehydratase small subunit: leuD (GXW83_27830).
  2-Methylmaleate => D-erythro-3-Methylmalate. 2-Methylmaleate + H2O <=> D-erythro-3-Methylmalate (R03898, EC 4.2.1.35). Catalysed by 3-isopropylmalate/(R)-2-methylmalate dehydratase small subunit: leuD.
  alpha-Isopropylmalate => 2-Isopropylmaleate. alpha-Isopropylmalate <=> 2-Isopropylmaleate + H2O (R03968, EC 4.2.1.33). Catalysed by 3-isopropylmalate/(R)-2-methylmalate dehydratase small subunit: leuD.
  2-Isopropylmaleate => (2R,3S)-3-Isopropylmalate. (2R,3S)-3-Isopropylmalate <=> 2-Isopropylmaleate + H2O (R04001, EC 4.2.1.33). Catalysed by 3-isopropylmalate/(R)-2-methylmalate dehydratase small subunit: leuD.
  2-Oxoglutarate => Succinyl-CoA. 2 Reduced ferredoxin + Succinyl-CoA + CO2 + 2 H+ <=> 2 Oxidized ferredoxin + 2-Oxoglutarate + CoA (R01197, EC 1.2.7.11, 1.2.7.3). Catalysed by 2-oxoglutarate/2-oxoacid ferredoxin oxidoreductase subunit beta: GXW83_03805.
  2-Oxoglutarate => Succinyl-CoA. 2-Oxoglutarate + CoA + NAD+ <=> Succinyl-CoA + CO2 + NADH + H+ (R08549, EC 1.2.1.105). Catalysed by dihydrolipoyl dehydrogenase: lpdA (GXW83_08880).
  2-Oxoadipate => Glutaryl-CoA. 2-Oxoadipate + CoA + NAD+ <=> Glutaryl-CoA + CO2 + NADH + H+ (R01933, EC 1.2.1.-). Catalysed by dihydrolipoyl dehydrogenase: lpdA.
  Pyruvate => Acetyl-CoA. Pyruvate + CoA + NAD+ <=> Acetyl-CoA + CO2 + NADH + H+ (R00209, EC 1.2.1.104). Catalysed by pyruvate dehydrogenase E1 component: aceE (GXW83_07685); dihydrolipoyl dehydrogenase: lpdA.
  Pyruvate => Acetyl-CoA. 2 Reduced ferredoxin + Acetyl-CoA + CO2 + 2 H+ <=> 2 Oxidized ferredoxin + Pyruvate + CoA (R01196, EC 1.2.7.11). Catalysed by 2-oxoglutarate/2-oxoacid ferredoxin oxidoreductase subunit beta: GXW83_03805.
  3-Methyl-2-oxobutanoic acid => 2-Methylpropanoyl-CoA. 3-Methyl-2-oxobutanoic acid + CoA + NAD+ <=> 2-Methylpropanoyl-CoA + CO2 + NADH + H+ (R01210, EC 1.2.1.25). Catalysed by 2-oxoisovalerate dehydrogenase E1 component subunit alpha: pdhA (GXW83_00195), pdhA (GXW83_32935); dihydrolipoyl dehydrogenase: lpdA.
  (S)-3-Methyl-2-oxopentanoic acid => (S)-2-Methylbutanoyl-CoA. (S)-3-Methyl-2-oxopentanoic acid + CoA + NAD+ <=> (S)-2-Methylbutanoyl-CoA + CO2 + NADH + H+ (R03171, EC 1.2.1.25). Catalysed by 2-oxoisovalerate dehydrogenase E1 component subunit alpha: pdhA; dihydrolipoyl dehydrogenase: lpdA.
  alpha-Isopropylmalate => (2R,3S)-3-Isopropylmalate. (2R,3S)-3-Isopropylmalate <=> alpha-Isopropylmalate (R10170, EC 4.2.1.33). Catalysed by 3-isopropylmalate/(R)-2-methylmalate dehydratase small subunit: leuD.
  4-Methyl-2-oxopentanoate => 3-Methylbutanoyl-CoA. 4-Methyl-2-oxopentanoate + CoA + NAD+ <=> 3-Methylbutanoyl-CoA + CO2 + NADH + H+ (R01651, EC 1.2.1.25). Catalysed by 2-oxoisovalerate dehydrogenase E1 component subunit alpha: pdhA; dihydrolipoyl dehydrogenase: lpdA.

Modules complete in this genome
  Citrate cycle, second carbon oxidation, 2-oxoglutarate => oxaloacetate (M00011)
